Cardiolipin Biosynthesis CL(16:1(9Z)/22:5(4Z,7Z,10Z,13Z,16Z)/18:1(11Z)/22:5(7Z,10Z,13Z,16Z,19Z)) (SMP0093284, PW094305)

Organism: Rattus norvegicus
Category: Metabolic

Description:
Cardiolipin (CL) is an important component of the inner mitochondrial membrane where it constitutes about 20% of the total lipid composition. It is essential for the optimal function of numerous enzymes that are involved in mitochondrial energy metabolism (Wikipedia). Cardiolipin biosynthesis occurs mainly in the mitochondria, but there also exists an alternative synthesis route for CDP-diacylglycerol that takes place in the endoplasmic reticulum. This second route may supplement this pathway. All membrane-localized enzymes are coloured dark green in the image. First, dihydroxyacetone phosphate (or glycerone phosphate) from glycolysis is used by the cytosolic enzyme glycerol-3-phosphate dehydrogenase [NAD(+)] to synthesize sn-glycerol 3-phosphate. Second, the mitochondrial outer membrane enzyme glycerol-3-phosphate acyltransferase esterifies an acyl-group to the sn-1 position of sn-glycerol 3-phosphate to form 1-acyl-sn-glycerol 3-phosphate (lysophosphatidic acid or LPA). Third, the enzyme 1-acyl-sn-glycerol-3-phosphate acyltransferase converts LPA into phosphatidic acid (PA or 1,2-diacyl-sn-glycerol 3-phosphate) by esterifying an acyl-group to the sn-2 position of the glycerol backbone. PA is then transferred to the inner mitochondrial membrane to continue cardiolipin synthesis. Fourth, magnesium-dependent phosphatidate cytidylyltransferase catalyzes the conversion of PA into CDP-diacylglycerol. Fifth, CDP-diacylglycerol--glycerol-3-phosphate 3-phosphatidyltransferase synthesizes phosphatidylglycerophosphate (PGP). Sixth, phosphatidylglycerophosphatase and protein-tyrosine phosphatase dephosphorylates PGP to form phosphatidylglycerol (PG). Last, cardiolipin synthase catalyzes the synthesis of cardiolipin by transferring a phosphatidyl group from a second CDP-diacylglycerol to PG. It requires a divalent metal cation cofactor.

Reactions:
1. NADH + Dihydroxyacetone phosphate + Hydrogen Ion => NAD + Glycerol 3-phosphate; catalyst: Glycerol-3-phosphate dehydrogenase [NAD(+)], cytoplasmic (Gpd1l)
2. Palmitoleyl-CoA + Glycerol 3-phosphate => Coenzyme A + LPA(16:1(9Z)/0:0); catalyst: Glycerol-3-phosphate acyltransferase 2, mitochondrial (Gpat2)
3. Osbondoyl-CoA + LPA(16:1(9Z)/0:0) => Coenzyme A + PA(16:1(9Z)/22:5(4Z,7Z,10Z,13Z,16Z)); catalyst: 1-acylglycerol-3-phosphate O-acyltransferase 1
4. Transport: PA(16:1(9Z)/22:5(4Z,7Z,10Z,13Z,16Z)) [Mitochondrial Outer Membrane] => PA(16:1(9Z)/22:5(4Z,7Z,10Z,13Z,16Z)) [Mitochondrial Inner Membrane]
5. PA(16:1(9Z)/22:5(4Z,7Z,10Z,13Z,16Z)) + Cytidine triphosphate => Pyrophosphate + CDP-DG(16:1(9Z)/22:5(4Z,7Z,10Z,13Z,16Z)); catalyst: Phosphatidate cytidylyltransferase (Cds2); EC 2.7.7.41
6. Glycerol 3-phosphate + CDP-DG(16:1(9Z)/22:5(4Z,7Z,10Z,13Z,16Z)) => Cytidine monophosphate + PGP(16:1(9Z)/22:5(4Z,7Z,10Z,13Z,16Z)); catalyst: CDP-diacylglycerol--glycerol-3-phosphate 3-phosphatidyltransferase (Pgs1); EC 2.7.8.5
7. PGP(16:1(9Z)/22:5(4Z,7Z,10Z,13Z,16Z)) + Water => PG(16:1(9Z)/22:5(4Z,7Z,10Z,13Z,16Z)) + Phosphate; catalyst: Phosphatidylglycerophosphatase and protein-tyrosine phosphatase 1 (Ptpmt1)
8. CDP-DG(18:1(11Z)/22:5(7Z,10Z,13Z,16Z,19Z)) + PG(16:1(9Z)/22:5(4Z,7Z,10Z,13Z,16Z)) => Cytidine monophosphate + CL(16:1(9Z)/22:5(4Z,7Z,10Z,13Z,16Z)/18:1(11Z)/22:5(7Z,10Z,13Z,16Z,19Z)); catalyst: Cardiolipin synthase (CMP-forming) (Crls1)

Linked pathways:
Glycolysis via Dihydroxyacetone phosphate

Proteins:
Phosphatidate cytidylyltransferase (Cds2, G3V8W2); Phosphatidylglycerophosphatase and protein-tyrosine phosphatase 1 (Ptpmt1, G3V7B6); CDP-diacylglycerol--glycerol-3-phosphate 3-phosphatidyltransferase (Pgs1, D4A5W8); Cardiolipin synthase (CMP-forming) (Crls1, Q5U2V5); Glycerol-3-phosphate dehydrogenase [NAD(+)] (Gpd1l, D3ZAP9); Glycerol-3-phosphate acyltransferase 2, mitochondrial (Gpat2, D3ZI76); 1-acylglycerol-3-phosphate O-acyltransferase 1

Metabolites:
CDP-DG(16:1(9Z)/22:5(4Z,7Z,10Z,13Z,16Z)); CDP-DG(18:1(11Z)/22:5(7Z,10Z,13Z,16Z,19Z)); CL(16:1(9Z)/22:5(4Z,7Z,10Z,13Z,16Z)/18:1(11Z)/22:5(7Z,10Z,13Z,16Z,19Z)); Coenzyme A; Cytidine monophosphate; Cytidine triphosphate; Dihydroxyacetone phosphate; Glycerol 3-phosphate; Hydrogen Ion; LPA(16:1(9Z)/0:0); NAD; NADH; Osbondoyl-CoA; PA(16:1(9Z)/22:5(4Z,7Z,10Z,13Z,16Z)); PG(16:1(9Z)/22:5(4Z,7Z,10Z,13Z,16Z)); PGP(16:1(9Z)/22:5(4Z,7Z,10Z,13Z,16Z)); Palmitoleyl-CoA; Phosphate; Pyrophosphate; Water